Aminoacyl-tRNA biosynthesis - Synechococcus sp. CBW1107
KEGG pathway sycb00970
Organism: Synechococcus sp. CBW1107 (Prokaryotes > Bacteria > Cyanobacteriota > Synechococcus)
Projected from a reference pathway through KEGG orthologs, so not all of it need apply to this organism.
Only part of this genome's gene assignments is listed here.
Class: Genetic Information Processing > Translation

Reactions:
* L-Asparaginyl-tRNA(Asn) => L-Aspartyl-tRNA(Asn). L-Asparaginyl-tRNA(Asn) + L-Glutamate + Orthophosphate + ADP <=> L-Aspartyl-tRNA(Asn) + L-Glutamine + ATP + H2O (R04212, EC 6.3.5.6). Catalysed by aspartyl-tRNA(Asn)/glutamyl-tRNA(Gln) amidotransferase subunit B: gatB (I1E95_09925).
* Glutaminyl-tRNA => L-Glutamyl-tRNA(Gln). Glutaminyl-tRNA + L-Glutamate + Orthophosphate + ADP <=> L-Glutamyl-tRNA(Gln) + L-Glutamine + ATP + H2O (R03905, EC 6.3.5.7). Catalysed by aspartyl-tRNA(Asn)/glutamyl-tRNA(Gln) amidotransferase subunit B: gatB.
